Reactions with no subsystem in Lactiplantibacillus paraplantarum DSM 10667 (part 1 of 2)
Subsystem of Lactobacillus paraplantarum DSM 10667 (Tjmoutinho/Lactobacillus), a genome-scale metabolic model of Lactiplantibacillus paraplantarum DSM 10667. It holds 279 reactions and 248 genes.

reaction | equation | compartment | EC | gene rule | PMID
rxn00390_c: N-Acyl-L-aspartate amidohydrolase | H2O + N-Acyl-L-aspartate ⇌ L-Aspartate + Carboxylic acid | cytosol | 3.5.1.15 | 1423789_._3_._peg_._3223 | -
rxn12637_c: aminopeptidase | H2O + gly-asp-L ⇌ Glycine + L-Aspartate | cytosol | 3.4.13.18 | 1423789_._3_._peg_._1597 or 1423789_._3_._peg_._456 | -
rxn12846_c: Gly-Phe aminopeptidase | H2O + Gly-Phe ⇌ Glycine + L-Phenylalanine | cytosol | 3.4.11.2 | 1423789_._3_._peg_._1597 or 1423789_._3_._peg_._456 | -
rxn12641_c: aminopeptidase | H2O + L-alanylglycine ⇌ Glycine + L-Alanine | cytosol | 3.4.13.18 | 1423789_._3_._peg_._1597 or 1423789_._3_._peg_._456 | -
rxn12847_c: Gly-Try aminopeptidase | H2O + Gly-Tyr ⇌ Glycine + L-Tyrosine | cytosol | 3.4.11.2 | 1423789_._3_._peg_._1597 or 1423789_._3_._peg_._456 | -
rxn12646_c: aminopeptidase | H2O + Gly-Gln ⇌ Glycine + L-Glutamine | cytosol | 3.4.13.18 | 1423789_._3_._peg_._1597 or 1423789_._3_._peg_._456 | -
rxn12844_c: Gly-Cys aminopeptidase | H2O + Gly-Cys ⇌ Glycine + L-Cysteine | cytosol | 3.4.11.2 | 1423789_._3_._peg_._1597 or 1423789_._3_._peg_._456 | -
rxn12634_c: methionyl aminopeptidase | H2O + gly-glu-L ⇌ L-Glutamate + Glycine | cytosol | - | 1423789_._3_._peg_._1597 or 1423789_._3_._peg_._456 | -
rxn01210_c: 10-Formyltetrahydrofolate:L-glutamate ligase (ADP-forming) | ATP + L-Glutamate + 10-Formyltetrahydrofolate → ADP + Phosphate + H+ + 10-Formyl-THF-L-glutamate | cytosol | 6.3.2.12, 6.3.2.17 | (1423789_._3_._peg_._1141 or 1423789_._3_._peg_._3375) and (1423789_._3_._peg_._1141 or 1423789_._3_._peg_._3375) | -
rxn12640_c: methionyl aminopeptidase | H2O + ala-L-glu-L ⇌ L-Glutamate + L-Alanine | cytosol | - | 1423789_._3_._peg_._1597 or 1423789_._3_._peg_._456 | -
rxn02339_c: 4-Hydroxy-L-glutamate:2-oxoglutarate aminotransferase | 2-Oxoglutarate + 4-Hydroxy-L-glutamate ⇌ L-Glutamate + 4-Hydroxy-2-oxoglutarate | cytosol | 2.6.1.23 | 1423789_._3_._peg_._1742 or 1423789_._3_._peg_._1743 or 1423789_._3_._peg_._1937 or 1423789_._3_._peg_._2888 or 1423789_._3_._peg_._3157 or 1423789_._3_._peg_._3159 or 1423789_._3_._peg_._331 | -
rxn00181_c: ATP:L-glutamate 1-phosphotransferase | ATP + L-Glutamate + H+ ⇌ ADP + L-Glutamyl 1-phosphate | cytosol | 2.7.2.13 | 1423789_._3_._peg_._782 | -
bio1: GramPositiveBiomass auto biomass | 41.2914 ATP + 0.00793966 NAD + 0.00793966 NADP + 0.00793966 CoA + 0.00793966 FAD + 0.00793966 Pyridoxal phosphate + 0.00793966 S-Adenosyl-L-methionine + 0.261005 L-Glutamate + 0.00793966 Heme + 0.00793966 Mn2+ + 0.409331 Glycine + 0.00793966 Zn2+ + 0.267561 L-Alanine + 0.0424026 GTP + 0.323695 L-Lysine + 0.148326 L-Aspartate + 0.00793966 GSH + 0.00793966 Sulfate + 0.193398 L-Arginine + 0.0261242 CTP + 0.261005 L-Glutamine + 0.216753 L-Serine + 0.00793966 TPP + 0.00793966 Cu2+ + 0.113498 L-Methionine + 0.0282247 UTP + 0.00793966 Ca2+ + 0.0544956 L-Tryptophan + 0.176189 L-Phenylalanine + 41.257 H+ + 0.11104 L-Tyrosine + 0.056954 L-Cysteine + 0.00793966 Tetrahydrofolate + 0.00793966 Cl- + 0.34746 L-Leucine + 0.0151361 dATP + 0.00793966 Putrescine + 0.0819482 L-Histidine + 0.161028 L-Proline + 0.148326 L-Asparagine + 0.00793966 Co2+ + 0.307716 L-Valine + 0.186842 L-Threonine + 0.00793966 Calomide + 0.00793966 10-Formyltetrahydrofolate + 0.00793966 K+ + 0.00793966 Riboflavin + 0.0117391 dGTP + 0.00793966 Mg + 0.00793966 Spermidine + 0.270429 L-Isoleucine + 0.00793966 5-Methyltetrahydrofolate + 0.0117391 dCTP + 0.0151361 TTP + 0.00793966 Siroheme + 0.00180606 Bactoprenyl diphosphate + 0.00793966 Fe2+ + 0.00793966 fe3 + 0.00180606 tcam + 0.00793966 ACP + 0.00793966 2-Demethylmenaquinone 8 + 0.00793966 Menaquinone 8 + 0.00858713 phosphatidylethanolamine dioctadecanoyl + 0.00858713 Phosphatidylglycerol dioctadecanoyl + 0.00793966 Ubiquinone-8 + 0.00180606 Peptidoglycan polymer (n subunits) + 0.00180606 glycerol teichoic acid (n=45), linked, unsubstituted + 0.00180606 glycerol teichoic acid (n=45), linked, D-ala substituted + 0.00180606 glycerol teichoic acid (n=45), linked, glucose substituted + 0.00858713 Diisoheptadecanoylphosphatidylethanolamine + 0.00858713 Dianteisoheptadecanoylphosphatidylethanolamine + 0.00858713 Diisoheptadecanoylphosphatidylglycerol + 0.00858713 Dianteisoheptadecanoylphosphatidylglycerol + 0.00180606 Stearoyllipoteichoic acid (n=24), linked, unsubstituted + 0.00180606 Isoheptadecanoyllipoteichoic acid (n=24), linked, unsubstituted + 0.00180606 Anteisoheptadecanoyllipoteichoic acid (n=24), linked, unsubstituted + 0.00180606 Stearoyllipoteichoic acid (n=24), linked, glucose substituted + 0.00180606 Isoheptadecanoyllipoteichoic acid (n=24), linked, glucose substituted + 0.00180606 Anteisoheptadecanoyllipoteichoic acid (n=24), linked, glucose substituted + 0.00180606 Stearoyllipoteichoic acid (n=24), linked, N-acetyl-D-glucosamine + 0.00180606 Isoheptadecanoyllipoteichoic acid (n=24), linked, N-acetyl-D-glucosamine + 0.00180606 Anteisoheptadecanoyllipoteichoic acid (n=24), linked, N-acetyl-D-glucosamine + 0.00180606 Stearoyllipoteichoic acid (n=24), linked, D-alanine substituted + 0.00180606 Isoheptadecanoyllipoteichoic acid (n=24), linked, D-alanine substituted + 0.00180606 Anteisoheptadecanoyllipoteichoic acid (n=24), linked, D-alanine substituted + 0.00858713 Stearoylcardiolipin (B. subtilis) + 0.00858713 Isoheptadecanoylcardiolipin (B. subtilis) + 0.00858713 Anteisoheptadecanoylcardiolipin (B. subtilis) + Protein biosynthesis + DNA replication + RNA transcription → 45.354 H2O + 41.257 ADP + 41.2491 Phosphate + 0.184897 PPi + 0.00793966 Dimethylbenzimidazole + 0.00793966 Cobinamide + Biomass + 0.00793966 apo-ACP + 0.00722423 Peptidoglycan polymer (n-1 subunits) | cytosol | - | - | -
rxn10195_c: Teichoic acid (glucose substituted) export | Prenol-45n teichoic acid-glucose substituted + Peptidoglycan polymer (n-1 subunits) ⇌ H+ + Undecaprenylphosphate + glycerol teichoic acid (n=45), linked, glucose substituted | cytosol | 3.6.3.40 | 1423789_._3_._peg_._2055 and 1423789_._3_._peg_._2056 | -
rxn10194_c: Teichoic acid (unsubstituted) export | Prenol-45n teichoic acid + Peptidoglycan polymer (n-1 subunits) ⇌ H+ + Undecaprenylphosphate + glycerol teichoic acid (n=45), linked, unsubstituted | cytosol | 3.6.3.40 | 1423789_._3_._peg_._2055 and 1423789_._3_._peg_._2056 | -
rxn10196_c: Teichoic acid (D-alanine substituted) export | Prenol-45n teichoic acid-alanine substituted + Peptidoglycan polymer (n-1 subunits) ⇌ H+ + Undecaprenylphosphate + glycerol teichoic acid (n=45), linked, D-ala substituted | cytosol | 3.6.3.40 | 1423789_._3_._peg_._2055 and 1423789_._3_._peg_._2056 | -
rxn10199_c: Peptidoglycan subunit synthesis | Undecaprenyl-diphospho-N-acetylmuramoyl--N-acetylglucosamine-L-ala-D-glu-meso-2-6-diaminopimeloyl-D-ala-D-ala + Peptidoglycan polymer (n-1 subunits) ⇌ Bactoprenyl diphosphate + Peptidoglycan polymer (n subunits) | cytosol | - | 1423789_._3_._peg_._3163 or 1423789_._3_._peg_._320 | -
rxn12644_c: methionyl aminopeptidase | H2O + ala-L-Thr-L ⇌ L-Alanine + L-Threonine | cytosol | - | 1423789_._3_._peg_._1597 or 1423789_._3_._peg_._456 | -
rxn12639_c: aminopeptidase | H2O + Ala-Gln ⇌ L-Alanine + L-Glutamine | cytosol | 3.4.13.18 | 1423789_._3_._peg_._1597 or 1423789_._3_._peg_._456 | -
rxn12633_c: aminopeptidase | H2O + ala-L-asp-L ⇌ L-Alanine + L-Aspartate | cytosol | 3.4.13.18 | 1423789_._3_._peg_._1597 or 1423789_._3_._peg_._456 | -
rxn12642_c: aminopeptidase | H2O + Ala-His ⇌ L-Alanine + L-Histidine | cytosol | 3.4.13.18 | 1423789_._3_._peg_._1597 or 1423789_._3_._peg_._456 | -
rxn12636_c: methionyl aminopeptidase | H2O + H+ + met-L-ala-L ⇌ L-Alanine + L-Methionine | cytosol | - | 1423789_._3_._peg_._1597 or 1423789_._3_._peg_._456 | -
rxn12635_c: aminopeptidase | H2O + Gly-Met ⇌ Glycine + L-Methionine | cytosol | 3.4.13.18 | 1423789_._3_._peg_._1597 or 1423789_._3_._peg_._456 | -
rxn12845_c: Gly-Leu aminopeptidase | H2O + Gly-Leu ⇌ Glycine + L-Leucine | cytosol | 3.4.11.2 | 1423789_._3_._peg_._1597 or 1423789_._3_._peg_._456 | -
rxn03094_c: Glycodeoxycholate amidohydrolase | H2O + Glycodeoxycholate ⇌ Glycine + Deoxycholate | cytosol | 3.5.1.24 | 1423789_._3_._peg_._127 | -
rxn12645_c: methionyl aminopeptidase | H2O + gly-asn-L ⇌ Glycine + L-Asparagine | cytosol | - | 1423789_._3_._peg_._1597 or 1423789_._3_._peg_._456 | -
rxn03095_c: Taurodeoxycholate amidohydrolase | H2O + Taurodeoxycholate ⇌ Taurine + Deoxycholate | cytosol | 3.5.1.24 | 1423789_._3_._peg_._127 | -
rxn00859_c: L-Histidinol:NAD+ oxidoreductase | H2O + 2 NAD + L-Histidinol ⇌ 2 NADH + 3 H+ + L-Histidine | cytosol | 1.1.1.23 | 1423789_._3_._peg_._3256 | -
rxn09310_c: thiazole phosphate synthesis | ATP + L-Tyrosine + L-Cysteine + 1-deoxy-D-xylulose5-phosphate → H2O + CO2 + PPi + AMP + L-Alanine + 2 H+ + 4-Methyl-5--2-phosphoethyl-thiazole + 4-Hydroxy-benzylalcohol | cytosol | - | 1423789_._3_._peg_._873 | -
rxn01816_c: O-Succinyl-L-homoserine succinate-lyase (adding cysteine) | Succinate + H+ + Cystathionine ⇌ L-Cysteine + O-Succinyl-L-homoserine | cytosol | 2.5.1.48 | 1423789_._3_._peg_._1992 | -
rxn06062_c: O-Acylcarnitine acylhydrolase | H2O + O-Acylcarnitine ⇌ Carboxylic acid + H+ + Carnitine | cytosol | 3.1.1.28 | 1423789_._3_._peg_._841 | -
rxn07056_c: rxn07056 | H2O + Amide ⇌ NH3 + Carboxylic acid | cytosol | 3.5.1.1, 3.5.1.12, 3.5.1.19 | 1423789_._3_._peg_._3245 or 1423789_._3_._peg_._945 | -
rxn10298_c: palmitoyl-lipoteichoic acid synthesis (n=24), linked, glucose substituted | 24 UDP-glucose + Palmitoyllipoteichoic acid (n=24), linked, unsubstituted ⇌ 24 UDP + Palmitoyllipoteichoic acid (n=24), linked, glucose substituted | cytosol | 2.4.1.52 | 1423789_._3_._peg_._3072 or 1423789_._3_._peg_._3080 or 1423789_._3_._peg_._3081 or 1423789_._3_._peg_._3082 | -
rxn05457_c: [Acyl-carrier-protein] acetyltransferase | CoA + Myristoyl-ACP ⇌ Myristoyl-CoA + ACP | cytosol | - | 1423789_._3_._peg_._385 | -
rxn05459_c: stearyl-ACP:[acyl-carrier-protein] transferase | CoA + H+ + Octodecanoyl-ACP ⇌ strcoa + ACP | cytosol | 2.3.1.3 | 1423789_._3_._peg_._385 | -
rxn05453_c: 13-methyl-tetra-decanoyl-ACP:[acyl-carrier-protein] transferase | CoA + 2 H+ + 13-methyl-tetra-decanoyl-ACP ⇌ fa3coa + ACP | cytosol | 2.3.1.0 | 1423789_._3_._peg_._385 | -
rxn05358_c: 2-methylbutanoyl-CoA:[acyl-carrier-protein] transferase | 2-Methylbutyryl-CoA + ACP ⇌ CoA + H+ + 2-methylbutyryl-ACP | cytosol | 2.3.1.0 | 1423789_._3_._peg_._385 | -
rxn05359_c: 4-methyl-3-oxo-hexanoyl-ACP:malonyl-[acyl-carrier-protein] C-acyltransferase (decarboxylating) | Malonyl-acyl-carrierprotein- + 2-methylbutyryl-ACP → CO2 + ACP + 4-methyl-3-oxo-hexanoyl-ACP | cytosol | 2.3.1.0 | (1423789_._3_._peg_._2764 or 1423789_._3_._peg_._387) and 1423789_._3_._peg_._383 | -
rxn05408_c: 2-methylpropionyl-CoA:[acyl-carrier-protein] transferase | Isobutyryl-CoA + ACP ⇌ CoA + H+ + isobutyryl-ACP | cytosol | 2.3.1.0 | 1423789_._3_._peg_._385 | -
rxn05409_c: 2-methylpropionyl-ACP:malonyl-[acyl-carrier-protein] C-acyltransferase (decarboxylating) | Malonyl-acyl-carrierprotein- + isobutyryl-ACP → CO2 + ACP + 4-methyl-3-oxo-pentanoyl-ACP | cytosol | 2.3.1.0 | (1423789_._3_._peg_._2764 or 1423789_._3_._peg_._387) and 1423789_._3_._peg_._383 | -
rxn05452_c: 14-methyl-hexa-decanoyl-ACP:[acyl-carrier-protein] transferase | CoA + 2 H+ + 14-methyl-hexa-decanoyl-ACP ⇌ fa12coa + ACP | cytosol | 2.3.1.0 | 1423789_._3_._peg_._385 | -
rxn10206_c: anteisoheptadecanoyl-glycerol-3-phosphate O-acyltransferase | Glycerol-3-phosphate + fa12coa → CoA + 1-anteisoheptadecanoyl-sn-glycerol 3-phosphate | cytosol | 2.3.1.15 | - | -
rxn10215_c: anteisoheptadecanoyl-1-acylglycerol-3-phosphate O-acyltransferase | fa12coa + 1-anteisoheptadecanoyl-sn-glycerol 3-phosphate → CoA + H+ + 1,2-dianteisoheptadecanoyl-sn-glycerol 3-phosphate | cytosol | 2.3.1.51 | - | -
rxn10221_c: anteisoheptadecanoyl-phosphatidate cytidylyltransferase | CTP + 1,2-dianteisoheptadecanoyl-sn-glycerol 3-phosphate ⇌ PPi + H+ + CDP-1,2-dianteisoheptadecanoylglycerol | cytosol | 2.7.7.41 | 1423789_._3_._peg_._86 | -
rxn10260_c: anteisoheptadecanoyl-CDPdiacylglycerol:sn-glycerol-3-phosphate 3-phosphatidyltransferase | Glycerol-3-phosphate + CDP-1,2-dianteisoheptadecanoylglycerol ⇌ CMP + Dianteisoheptadecanoylphosphatidylglycerophosphate | cytosol | 2.7.8.5 | 1423789_._3_._peg_._3390 | -
rxn10266_c: anteisoheptadecanoyl-Phosphatidylglycerophosphate phosphohydrolase | H2O + Dianteisoheptadecanoylphosphatidylglycerophosphate → Phosphate + H+ + Dianteisoheptadecanoylphosphatidylglycerol | cytosol | 3.1.3.27 | - | -
rxn10338_c: anteisoheptadecanoyl-cardiolipin synthase | 2 Dianteisoheptadecanoylphosphatidylglycerol → Glycerol + Anteisoheptadecanoylcardiolipin (B. subtilis) | cytosol | - | - | -
rxn08669_c: Glycerophosphodiester phosphodiesterase (Glycerophosphoglycerol) | H2O + Glycerophosphoglycerol ⇌ H+ + Glycerol-3-phosphate + Glycerol | cytosol | 3.1.4.46 | 1423789_._3_._peg_._3097 or 1423789_._3_._peg_._3238 or 1423789_._3_._peg_._471 | -
rxn10262_c: isopentadecanoyl-CDPdiacylglycerol:sn-glycerol-3-phosphate 3-phosphatidyltransferase | Glycerol-3-phosphate + CDP-1,2-diisopentadecanoylglycerol ⇌ CMP + Diisopentadecanoylphosphatidylglycerophosphate | cytosol | 2.7.8.5 | 1423789_._3_._peg_._3390 | -
rxn10263_c: anteisopentadecanoyl-CDPdiacylglycerol:sn-glycerol-3-phosphate 3-phosphatidyltransferase | Glycerol-3-phosphate + CDP-1,2-dianteisopentadecanoylglycerol ⇌ CMP + Dianteisopentadecanoylphosphatidylglycerophosphate | cytosol | 2.7.8.5 | 1423789_._3_._peg_._3390 | -
rxn09111_c: Phosphatidylglycerol synthase (n-C16:0) | Glycerol-3-phosphate + CDP-1,2-dihexadecanoylglycerol ⇌ CMP + Phosphatidylglycerophosphate dihexadecanoyl | cytosol | 2.7.8.5 | 1423789_._3_._peg_._3390 | -
rxn09114_c: Phosphatidylglycerol synthase (n-C18:1) | Glycerol-3-phosphate + CDP-1,2-dioctadec-11-enoylglycerol ⇌ CMP + Phosphatidylglycerophosphate dioctadec-11-enoyl | cytosol | 2.7.8.5 | 1423789_._3_._peg_._3390 | -
rxn10264_c: isohexadecanoyl-CDPdiacylglycerol:sn-glycerol-3-phosphate 3-phosphatidyltransferase | Glycerol-3-phosphate + CDP-1,2-diisohexadecanoylglycerol ⇌ CMP + Diisohexadecanoylphosphatidylglycerophosphate | cytosol | 2.7.8.5 | 1423789_._3_._peg_._3390 | -
rxn09113_c: Phosphatidylglycerol synthase (n-C18:0) | Glycerol-3-phosphate + CDP-1,2-dioctadecanoylglycerol ⇌ CMP + Phosphatidylglycerophosphate dioctadecanoyl | cytosol | 2.7.8.5 | 1423789_._3_._peg_._3390 | -
rxn09110_c: Phosphatidylglycerol synthase (n-C14:1) | Glycerol-3-phosphate + CDP-1,2-ditetradec-7-enoylglycerol ⇌ CMP + Phosphatidylglycerophosphate ditetradec-7-enoyl | cytosol | 2.7.8.5 | 1423789_._3_._peg_._3390 | -
rxn09109_c: Phosphatidylglycerol synthase (n-C14:0) | Glycerol-3-phosphate + CDP-1,2-ditetradecanoylglycerol ⇌ CMP + Phosphatidylglycerophosphate ditetradecanoyl | cytosol | 2.7.8.5 | 1423789_._3_._peg_._3390 | -
rxn10259_c: isoheptadecanoyl-CDPdiacylglycerol:sn-glycerol-3-phosphate 3-phosphatidyltransferase | Glycerol-3-phosphate + CDP-1,2-diisoheptadecanoylglycerol ⇌ CMP + Diisoheptadecanoylphosphatidylglycerophosphate | cytosol | 2.7.8.5 | 1423789_._3_._peg_._3390 | -
rxn10265_c: isoheptadecanoyl-Phosphatidylglycerophosphate phosphohydrolase | H2O + Diisoheptadecanoylphosphatidylglycerophosphate → Phosphate + H+ + Diisoheptadecanoylphosphatidylglycerol | cytosol | 3.1.3.27 | - | -
rxn10337_c: isoheptadecanoyl-cardiolipin synthase | 2 Diisoheptadecanoylphosphatidylglycerol → Glycerol + Isoheptadecanoylcardiolipin (B. subtilis) | cytosol | - | - | -
rxn10261_c: isotetradecanoyl-CDPdiacylglycerol:sn-glycerol-3-phosphate 3-phosphatidyltransferase | Glycerol-3-phosphate + CDP-1,2-diisotetradecanoylglycerol ⇌ CMP + Diisotetradecanoylphosphatidylglycerophosphate | cytosol | 2.7.8.5 | 1423789_._3_._peg_._3390 | -
rxn09108_c: Phosphatidylglycerol synthase (n-C12:0) | Glycerol-3-phosphate + CDP-1,2-didodecanoylglycerol ⇌ CMP + Phosphatidylglycerophosphate didodecanoyl | cytosol | 2.7.8.5 | 1423789_._3_._peg_._3390 | -
rxn09112_c: Phosphatidylglycerol synthase (n-C16:1) | Glycerol-3-phosphate + CDP-1,2-dihexadec-9-enoylglycerol ⇌ CMP + Phosphatidylglycerophosphate dihexadec-9-enoyl | cytosol | 2.7.8.5 | 1423789_._3_._peg_._3390 | -
rxn08822_c: Lysophospholipase L2 (2-acylglycerophosphotidate, n-C18:0) | 2 H+ + Glycerol-3-phosphate + ocdca → H2O + 2-octadecanoyl-sn-glycerol 3-phosphate | cytosol | 3.1.1.5 | - | -
rxn09128_c: Phospholipase A1 (phosphatidate, n-C18:0) (periplasm) | H+ + ocdca + 2-octadecanoyl-sn-glycerol 3-phosphate → H2O + 1,2-dioctadecanoyl-sn-glycerol 3-phosphate | cytosol | 3.1.1.32 | - | -
rxn08311_c: CDP-diacylglycerol synthetase (n-C18:0) | CTP + 1,2-dioctadecanoyl-sn-glycerol 3-phosphate ⇌ PPi + H+ + CDP-1,2-dioctadecanoylglycerol | cytosol | 2.7.7.41 | 1423789_._3_._peg_._86 | -
rxn09067_c: Phosphatidate phosphatase (n-C18:0) | H2O + 1,2-dioctadecanoyl-sn-glycerol 3-phosphate → Phosphate + H+ + 1,2-Diacyl-sn-glycerol dioctadecanoyl | cytosol | 3.1.3.4 | - | -
rxn10282_c: stearoyl-UDP-glucosyltransferase (monoglucosyl) | UDP-glucose + 1,2-Diacyl-sn-glycerol dioctadecanoyl → UDP + Monoglucosyl-1,2 distearoylglycerol | cytosol | - | - | -
rxn10273_c: stearoyl-UDP-glucosyltransferase (diglucosyl) | UDP-glucose + Monoglucosyl-1,2 distearoylglycerol → UDP + Diglucosyl-1,2 distearoylglycerol | cytosol | - | - | -
rxn10291_c: stearoyl-lipoteichoic acid synthesis (n=24), linked, unsubstituted | 24 CDPglycerol + Diglucosyl-1,2 distearoylglycerol → 24 CMP + 24 H+ + Stearoyllipoteichoic acid (n=24), linked, unsubstituted | cytosol | 2.7.8.12 | - | -
rxn10300_c: stearoyl-lipoteichoic acid synthesis (n=24), linked, glucose substituted | 24 UDP-glucose + Stearoyllipoteichoic acid (n=24), linked, unsubstituted ⇌ 24 UDP + Stearoyllipoteichoic acid (n=24), linked, glucose substituted | cytosol | 2.4.1.52 | 1423789_._3_._peg_._3072 or 1423789_._3_._peg_._3080 or 1423789_._3_._peg_._3081 or 1423789_._3_._peg_._3082 | -
rxn10318_c: stearoyl-lipoteichoic acid synthesis (n=24), unlinked, D-alanine substituted | 24 ATP + 24 D-Alanine + Stearoyllipoteichoic acid (n=24), linked, unsubstituted → 24 PPi + 24 AMP + 48 H+ + Stearoyllipoteichoic acid (n=24), linked, D-alanine substituted | cytosol | - | 1423789_._3_._peg_._115 | -
rxn10309_c: stearoyl-lipoteichoic acid synthesis (n=24), linked, N-acetylglucosamine substituted | 24 UDP-N-acetylglucosamine + Stearoyllipoteichoic acid (n=24), linked, unsubstituted → 24 UDP + Stearoyllipoteichoic acid (n=24), linked, N-acetyl-D-glucosamine | cytosol | 2.7.8.- | - | -
rxn10205_c: isoheptadecanoyl-glycerol-3-phosphate O-acyltransferase | Glycerol-3-phosphate + fa11coa → CoA + 1-isoheptadecanoyl-sn-glycerol 3-phosphate | cytosol | 2.3.1.15 | - | -
rxn10214_c: isoheptadecanoyl-1-acylglycerol-3-phosphate O-acyltransferase | fa11coa + 1-isoheptadecanoyl-sn-glycerol 3-phosphate → CoA + H+ + 1,2-diisoheptadecanoyl-sn-glycerol 3-phosphate | cytosol | 2.3.1.51 | - | -
rxn10220_c: isoheptadecanoyl-phosphatidate cytidylyltransferase | CTP + 1,2-diisoheptadecanoyl-sn-glycerol 3-phosphate ⇌ PPi + H+ + CDP-1,2-diisoheptadecanoylglycerol | cytosol | 2.7.7.41 | 1423789_._3_._peg_._86 | -
rxn10226_c: isoheptadecanoyl-CDPdiacylglycerol-serine O-phosphatidyltransferase | L-Serine + CDP-1,2-diisoheptadecanoylglycerol → CMP + 2 H+ + Diisoheptadecanoylphosphatidylserine | cytosol | 2.7.8.8 | - | -
rxn10232_c: isoheptadecanoyl-phosphatidylserine decarboxylase | 2 H+ + Diisoheptadecanoylphosphatidylserine → CO2 + Diisoheptadecanoylphosphatidylethanolamine | cytosol | 4.1.1.65 | - | -
rxn10238_c: isoheptadecanoyl-phosphatidic acid phosphatase | H2O + 1,2-diisoheptadecanoyl-sn-glycerol 3-phosphate → Phosphate + H+ + 1,2-Diisoheptadecanoyl-sn-glycerol | cytosol | 3.1.3.4 | - | -
rxn10283_c: isoheptadecanoyl-UDP-glucosyltransferase (monoglucosyl) | UDP-glucose + 1,2-Diisoheptadecanoyl-sn-glycerol → UDP + Monoglucosyl-1,2 diisoheptadecanoylglycerol | cytosol | - | - | -
rxn10274_c: isoheptadecanoyl-UDP-glucosyltransferase (diglucosyl) | UDP-glucose + Monoglucosyl-1,2 diisoheptadecanoylglycerol → UDP + Diglucosyl-1,2 diisoheptadecanoylglycerol | cytosol | - | - | -
rxn10292_c: isoheptadecanoyl-lipoteichoic acid synthesis (n=24), linked, unsubstituted | 24 CDPglycerol + Diglucosyl-1,2 diisoheptadecanoylglycerol → 24 CMP + 24 H+ + Isoheptadecanoyllipoteichoic acid (n=24), linked, unsubstituted | cytosol | 2.7.8.12 | - | -
rxn10301_c: isoheptadecanoyl-lipoteichoic acid synthesis (n=24), linked, glucose substituted | 24 UDP-glucose + Isoheptadecanoyllipoteichoic acid (n=24), linked, unsubstituted ⇌ 24 UDP + Isoheptadecanoyllipoteichoic acid (n=24), linked, glucose substituted | cytosol | 2.4.1.52 | 1423789_._3_._peg_._3072 or 1423789_._3_._peg_._3080 or 1423789_._3_._peg_._3081 or 1423789_._3_._peg_._3082 | -
rxn10319_c: isoheptadecanoyl-lipoteichoic acid synthesis (n=24), unlinked, D-alanine substituted | 24 ATP + 24 D-Alanine + Isoheptadecanoyllipoteichoic acid (n=24), linked, unsubstituted → 24 PPi + 24 AMP + 48 H+ + Isoheptadecanoyllipoteichoic acid (n=24), linked, D-alanine substituted | cytosol | - | 1423789_._3_._peg_._115 | -
rxn10310_c: isoheptadecanoyl-lipoteichoic acid synthesis (n=24), linked, N-acetylglucosamine substituted | 24 UDP-N-acetylglucosamine + Isoheptadecanoyllipoteichoic acid (n=24), linked, unsubstituted → 24 UDP + Isoheptadecanoyllipoteichoic acid (n=24), linked, N-acetyl-D-glucosamine | cytosol | 2.7.8.- | - | -
rxn10227_c: anteisoheptadecanoyl-CDPdiacylglycerol-serine O-phosphatidyltransferase | L-Serine + CDP-1,2-dianteisoheptadecanoylglycerol → CMP + 2 H+ + Dianteisoheptadecanoylphosphatidylserine | cytosol | 2.7.8.8 | - | -
rxn10233_c: anteisoheptadecanoyl-phosphatidylserine decarboxylase | 2 H+ + Dianteisoheptadecanoylphosphatidylserine → CO2 + Dianteisoheptadecanoylphosphatidylethanolamine | cytosol | 4.1.1.65 | - | -
rxn10239_c: anteisoheptadecanoyl-phosphatidic acid phosphatase | H2O + 1,2-dianteisoheptadecanoyl-sn-glycerol 3-phosphate → Phosphate + H+ + 1,2-Dianteisoheptadecanoyl-sn-glycerol | cytosol | 3.1.3.4 | - | -
rxn10284_c: anteisoheptadecanoyl-UDP-glucosyltransferase (monoglucosyl) | UDP-glucose + 1,2-Dianteisoheptadecanoyl-sn-glycerol → UDP + Monoglucosyl-1,2 dianteisoheptadecanoylglycerol | cytosol | - | - | -
rxn10275_c: anteisoheptadecanoyl-UDP-glucosyltransferase (diglucosyl) | UDP-glucose + Monoglucosyl-1,2 dianteisoheptadecanoylglycerol → UDP + Diglucosyl-1,2 dianteisoheptadecanoylglycerol | cytosol | - | - | -
rxn10293_c: anteisoheptadecanoyl-lipoteichoic acid synthesis (n=24), linked, unsubstituted | 24 CDPglycerol + Diglucosyl-1,2 dianteisoheptadecanoylglycerol → 24 CMP + 24 H+ + Anteisoheptadecanoyllipoteichoic acid (n=24), linked, unsubstituted | cytosol | 2.7.8.12 | - | -
rxn10302_c: anteisoheptadecanoyl-lipoteichoic acid synthesis (n=24), linked, glucose substituted | 24 UDP-glucose + Anteisoheptadecanoyllipoteichoic acid (n=24), linked, unsubstituted ⇌ 24 UDP + Anteisoheptadecanoyllipoteichoic acid (n=24), linked, glucose substituted | cytosol | 2.4.1.52 | 1423789_._3_._peg_._3072 or 1423789_._3_._peg_._3080 or 1423789_._3_._peg_._3081 or 1423789_._3_._peg_._3082 | -
rxn10320_c: anteisoheptadecanoyl-lipoteichoic acid synthesis (n=24), unlinked, D-alanine substituted | 24 ATP + 24 D-Alanine + Anteisoheptadecanoyllipoteichoic acid (n=24), linked, unsubstituted → 24 PPi + 24 AMP + 48 H+ + Anteisoheptadecanoyllipoteichoic acid (n=24), linked, D-alanine substituted | cytosol | - | 1423789_._3_._peg_._115 | -
rxn10311_c: anteisoheptadecanoyl-lipoteichoic acid synthesis (n=24), linked, N-acetylglucosamine substituted | 24 UDP-N-acetylglucosamine + Anteisoheptadecanoyllipoteichoic acid (n=24), linked, unsubstituted → 24 UDP + Anteisoheptadecanoyllipoteichoic acid (n=24), linked, N-acetyl-D-glucosamine | cytosol | 2.7.8.- | - | -
rxn05451_c: 12-methyl-tetra-decanoyl-ACP:[acyl-carrier-protein] transferase | CoA + 2 H+ + 12-methyl-tetra-decanoyl-ACP ⇌ fa4coa + ACP | cytosol | 2.3.1.0 | 1423789_._3_._peg_._385 | -
rxn05455_c: 12-methyl-tridecanoyl-ACP:[acyl-carrier-protein] transferase | CoA + 2 H+ + 12-methyl-tridecanoyl-ACP ⇌ fa1coa + ACP | cytosol | 2.3.1.0 | 1423789_._3_._peg_._385 | -
rxn05454_c: 15-methyl-hexa-decanoyl-ACP:[acyl-carrier-protein] transferase | CoA + 2 H+ + 15-methyl-hexa-decanoyl-ACP ⇌ fa11coa + ACP | cytosol | 2.3.1.0 | 1423789_._3_._peg_._385 | -
rxn05456_c: 14-methyl-pentadecanoyl-ACP:[acyl-carrier-protein] transferase | CoA + 2 H+ + 14-methyl-pentadecanoyl-ACP ⇌ fa6coa + ACP | cytosol | 2.3.1.0 | 1423789_._3_._peg_._385 | -
rxn05383_c: 3-methylbutanoyl-CoA:[acyl-carrier-protein] transferase | Isovaleryl-CoA + ACP ⇌ CoA + H+ + isovaleryl-ACP | cytosol | 2.3.1.0 | 1423789_._3_._peg_._385 | -
rxn05384_c: 3-methylbutanoyl-ACP:malonyl-[acyl-carrier-protein] C-acyltransferase (decarboxylating) | Malonyl-acyl-carrierprotein- + isovaleryl-ACP → CO2 + ACP + 5-methyl-3-oxo-hexanoyl-ACP | cytosol | 2.3.1.0 | (1423789_._3_._peg_._2764 or 1423789_._3_._peg_._387) and 1423789_._3_._peg_._383 | -
rxn05385_c: 5-methyl-3-oxo-hexanoyl-ACP:NADP+ oxidoreductase | NADPH + H+ + 5-methyl-3-oxo-hexanoyl-ACP → NADP + 5-methyl-3-hydroxy-hexanoyl-ACP | cytosol | 1.1.1.0 | - | -
rxn05386_c: 5-methyl-3-hydroxy-hexanoyl-ACP hydro-lyase | 5-methyl-3-hydroxy-hexanoyl-ACP → H2O + 5-methyl-trans-hex-2-enoyl-ACP | cytosol | 4.2.1.0 | - | -
rxn05439_c: 5-methyl-trans-hex-2-enoyl-ACP:NAD+ oxidoreductase (A-specific) | NADH + H+ + 5-methyl-trans-hex-2-enoyl-ACP → NAD + 5-methyl-hexanoyl-ACP | cytosol | 1.3.1.0 | 1423789_._3_._peg_._377 | -
rxn05388_c: 5-methyl-hexanoyl-ACP:malonyl-[acyl-carrier-protein] C-acyltransferase (decarboxylating) | Malonyl-acyl-carrierprotein- + 5-methyl-hexanoyl-ACP → CO2 + ACP + 7-methyl-3-oxo-octanoyl-ACP | cytosol | 2.3.1.0 | (1423789_._3_._peg_._2764 or 1423789_._3_._peg_._387) and 1423789_._3_._peg_._383 | -
rxn05389_c: 7-methyl-3-oxo-octanoyl-ACP:NADP+ oxidoreductase | NADPH + H+ + 7-methyl-3-oxo-octanoyl-ACP → NADP + 7-methyl-3-hydroxy-octanoyl-ACP | cytosol | 1.1.1.0 | - | -
rxn05390_c: 7-methyl-3-hydroxy-octanoyl-ACP hydro-lyase | 7-methyl-3-hydroxy-octanoyl-ACP → H2O + 7-methyl-trans-oct-2-enoyl-ACP | cytosol | 4.2.1.0 | - | -
rxn05440_c: 7-methyl-trans-oct-2-enoyl-ACP:NAD+ oxidoreductase (A-specific) | NADH + H+ + 7-methyl-trans-oct-2-enoyl-ACP → NAD + 7-methyl-octanoyl-ACP | cytosol | 1.3.1.0 | 1423789_._3_._peg_._377 | -
rxn05392_c: 7-methyl-octanoyl-ACP:malonyl-[acyl-carrier-protein] C-acyltransferase (decarboxylating) | Malonyl-acyl-carrierprotein- + 7-methyl-octanoyl-ACP → CO2 + ACP + 9-methyl-3-oxo-decanoyl-ACP | cytosol | 2.3.1.0 | (1423789_._3_._peg_._2764 or 1423789_._3_._peg_._387) and 1423789_._3_._peg_._383 | -
rxn05393_c: 9-methyl-3-oxo-decanoyl-ACP:NADP+ oxidoreductase | NADPH + H+ + 9-methyl-3-oxo-decanoyl-ACP → NADP + 9-methyl-3-hydroxy-decanoyl-ACP | cytosol | 1.1.1.0 | - | -
rxn05394_c: 9-methyl-3-hydroxy-decanoyl-ACP hydro-lyase | 9-methyl-3-hydroxy-decanoyl-ACP → H2O + 9-methyl-trans-dec-2-enoyl-ACP | cytosol | 4.2.1.0 | - | -
rxn05441_c: 9-methyl-trans-dec-2-enoyl-ACP:NAD+ oxidoreductase (A-specific) | NADH + H+ + 9-methyl-trans-dec-2-enoyl-ACP → NAD + 9-methyl-decanoyl-ACP | cytosol | 1.3.1.0 | 1423789_._3_._peg_._377 | -
rxn05396_c: 9-methyl-decanoyl-ACP:malonyl-[acyl-carrier-protein] C-acyltransferase (decarboxylating) | Malonyl-acyl-carrierprotein- + 9-methyl-decanoyl-ACP → CO2 + ACP + 11-methyl-3-oxo-dodecanoyl-ACP | cytosol | 2.3.1.0 | (1423789_._3_._peg_._2764 or 1423789_._3_._peg_._387) and 1423789_._3_._peg_._383 | -
rxn05397_c: 11-methyl-3-oxo-dodecanoyl-ACP:NADP+ oxidoreductase | NADPH + H+ + 11-methyl-3-oxo-dodecanoyl-ACP → NADP + 11-methyl-3-hydroxy-dodecanoyl-ACP | cytosol | 1.1.1.0 | - | -
rxn05398_c: 11-methyl-3-hydroxy-dodecanoyl-ACP hydro-lyase | 11-methyl-3-hydroxy-dodecanoyl-ACP → H2O + 11-methyl-trans-dodec-2-enoyl-ACP | cytosol | 4.2.1.0 | - | -
rxn05442_c: 11-methyl-trans-dodec-2-enoyl-ACP:NAD+ oxidoreductase (A-specific) | NADH + H+ + 11-methyl-trans-dodec-2-enoyl-ACP → NAD + 11-methyl-dodecanoyl-ACP | cytosol | 1.3.1.0 | 1423789_._3_._peg_._377 | -
rxn05400_c: 11-methyl-dodecanoyl-ACP:malonyl-[acyl-carrier-protein] C-acyltransferase (decarboxylating) | Malonyl-acyl-carrierprotein- + 11-methyl-dodecanoyl-ACP → CO2 + ACP + 13-methyl-3-oxo-tetra-decanoyl-ACP | cytosol | 2.3.1.0 | (1423789_._3_._peg_._2764 or 1423789_._3_._peg_._387) and 1423789_._3_._peg_._383 | -
rxn05401_c: 13-methyl-3-oxo-tetra-decanoyl-ACP:NADP+ oxidoreductase | NADPH + H+ + 13-methyl-3-oxo-tetra-decanoyl-ACP → NADP + 13-methyl-3-hydroxy-tetra-decanoyl-ACP | cytosol | 1.1.1.0 | - | -
rxn05402_c: 13-methyl-3-hydroxy-tetra-decanoyl-ACP hydro-lyase | 13-methyl-3-hydroxy-tetra-decanoyl-ACP → H2O + 13-methyl-trans-tetra-dec-2-enoyl-ACP | cytosol | 4.2.1.0 | - | -
rxn05443_c: 13-methyl-trans-tetra-dec-2-enoyl-ACP:NAD+ oxidoreductase (A-specific) | NADH + H+ + 13-methyl-trans-tetra-dec-2-enoyl-ACP → NAD + 13-methyl-tetra-decanoyl-ACP | cytosol | 1.3.1.0 | 1423789_._3_._peg_._377 | -
rxn05404_c: 13-methyl-tetra-decanoyl-ACP:malonyl-[acyl-carrier-protein] C-acyltransferase (decarboxylating) | Malonyl-acyl-carrierprotein- + 13-methyl-tetra-decanoyl-ACP → CO2 + ACP + 15-methyl-3-oxo-hexa-decanoyl-ACP | cytosol | 2.3.1.0 | (1423789_._3_._peg_._2764 or 1423789_._3_._peg_._387) and 1423789_._3_._peg_._383 | -
rxn05405_c: 15-methyl-3-oxo-hexa-decanoyl-ACP:NADP+ oxidoreductase | NADPH + H+ + 15-methyl-3-oxo-hexa-decanoyl-ACP → NADP + 15-methyl-3-hydroxy-hexa-decanoyl-ACP | cytosol | 1.1.1.0 | - | -
rxn05406_c: 15-methyl-3-hydroxy-hexa-decanoyl-ACP hydro-lyase | 15-methyl-3-hydroxy-hexa-decanoyl-ACP → H2O + 15-methyl-trans-hexa-dec-2-enoyl-ACP | cytosol | 4.2.1.0 | - | -
rxn05444_c: 15-methyl-trans-hexa-dec-2-enoyl-ACP:NAD+ oxidoreductase (A-specific) | NADH + H+ + 15-methyl-trans-hexa-dec-2-enoyl-ACP → NAD + 15-methyl-hexa-decanoyl-ACP | cytosol | 1.3.1.0 | 1423789_._3_._peg_._377 | -
rxn05360_c: 4-methyl-3-oxo-hexanoyl-ACP:NADP+ oxidoreductase | NADPH + H+ + 4-methyl-3-oxo-hexanoyl-ACP → NADP + 4-methyl-3-hydroxy-hexanoyl-ACP | cytosol | 1.1.1.0 | - | -
rxn05361_c: 4-methyl-3-hydroxy-hexanoyl-ACP hydro-lyase | 4-methyl-3-hydroxy-hexanoyl-ACP → H2O + 4-methyl-trans-hex-2-enoyl-ACP | cytosol | 4.2.1.0 | - | -
rxn05433_c: 4-methyl-trans-hex-2-enoyl-ACP:NAD+ oxidoreductase (A-specific) | NADH + H+ + 4-methyl-trans-hex-2-enoyl-ACP → NAD + 4-methyl-hexanoyl-ACP | cytosol | 1.3.1.0 | 1423789_._3_._peg_._377 | -
rxn05363_c: 4-methyl-hexanoyl-ACP:malonyl-[acyl-carrier-protein] C-acyltransferase (decarboxylating) | Malonyl-acyl-carrierprotein- + 4-methyl-hexanoyl-ACP → CO2 + ACP + 6-methyl-3-oxo-octanoyl-ACP | cytosol | 2.3.1.0 | (1423789_._3_._peg_._2764 or 1423789_._3_._peg_._387) and 1423789_._3_._peg_._383 | -
rxn05364_c: 6-methyl-3-oxo-octanoyl-ACP:NADP+ oxidoreductase | NADPH + H+ + 6-methyl-3-oxo-octanoyl-ACP → NADP + 6-methyl-3-hydroxy-octanoyl-ACP | cytosol | 1.1.1.0 | - | -
rxn05365_c: 6-methyl-3-hydroxy-octanoyl-ACP hydro-lyase | 6-methyl-3-hydroxy-octanoyl-ACP → H2O + 6-methyl-trans-oct-2-enoyl-ACP | cytosol | 4.2.1.0 | - | -
rxn05434_c: 6-methyl-trans-oct-2-enoyl-ACP:NAD+ oxidoreductase (A-specific) | NADH + H+ + 6-methyl-trans-oct-2-enoyl-ACP → NAD + 6-methyl-octanoyl-ACP | cytosol | 1.3.1.0 | 1423789_._3_._peg_._377 | -
rxn05367_c: 6-methyl-octanoyl-ACP:malonyl-[acyl-carrier-protein] C-acyltransferase (decarboxylating) | Malonyl-acyl-carrierprotein- + 6-methyl-octanoyl-ACP → CO2 + ACP + 8-methyl-3-oxo-decanoyl-ACP | cytosol | 2.3.1.0 | (1423789_._3_._peg_._2764 or 1423789_._3_._peg_._387) and 1423789_._3_._peg_._383 | -
rxn05368_c: 8-methyl-3-oxo-decanoyl-ACP:NADP+ oxidoreductase | NADPH + H+ + 8-methyl-3-oxo-decanoyl-ACP → NADP + 8-methyl-3-hydroxy-decanoyl-ACP | cytosol | 1.1.1.0 | - | -
rxn05369_c: 8-methyl-3-hydroxy-decanoyl-ACP hydro-lyase | 8-methyl-3-hydroxy-decanoyl-ACP → H2O + 8-methyl-trans-dec-2-enoyl-ACP | cytosol | 4.2.1.0 | - | -
rxn05435_c: 8-methyl-trans-dec-2-enoyl-ACP:NAD+ oxidoreductase (A-specific) | NADH + H+ + 8-methyl-trans-dec-2-enoyl-ACP → NAD + 8-methyl-decanoyl-ACP | cytosol | 1.3.1.0 | 1423789_._3_._peg_._377 | -
rxn05371_c: 8-methyl-decanoyl-ACP:malonyl-[acyl-carrier-protein] C-acyltransferase (decarboxylating) | Malonyl-acyl-carrierprotein- + 8-methyl-decanoyl-ACP → CO2 + ACP + 10-methyl-3-oxo-dodecanoyl-ACP | cytosol | 2.3.1.0 | (1423789_._3_._peg_._2764 or 1423789_._3_._peg_._387) and 1423789_._3_._peg_._383 | -
rxn05372_c: 10-methyl-3-oxo-dodecanoyl-ACP:NADP+ oxidoreductase | NADPH + H+ + 10-methyl-3-oxo-dodecanoyl-ACP → NADP + 10-methyl-3-hydroxy-dodecanoyl-ACP | cytosol | 1.1.1.0 | - | -
rxn05373_c: 10-methyl-3-hydroxy-dodecanoyl-ACP hydro-lyase | 10-methyl-3-hydroxy-dodecanoyl-ACP → H2O + 10-methyl-trans-dodec-2-enoyl-ACP | cytosol | 4.2.1.0 | - | -
rxn05436_c: 10-methyl-trans-dodec-2-enoyl-ACP:NAD+ oxidoreductase (A-specific) | NADH + H+ + 10-methyl-trans-dodec-2-enoyl-ACP → NAD + 10-methyl-dodecanoyl-ACP | cytosol | 1.3.1.0 | 1423789_._3_._peg_._377 | -
rxn05375_c: 10-methyl-dodecanoyl-ACP:malonyl-[acyl-carrier-protein] C-acyltransferase (decarboxylating) | Malonyl-acyl-carrierprotein- + 10-methyl-dodecanoyl-ACP → CO2 + ACP + 12-methyl-3-oxo-tetra-decanoyl-ACP | cytosol | 2.3.1.0 | (1423789_._3_._peg_._2764 or 1423789_._3_._peg_._387) and 1423789_._3_._peg_._383 | -
rxn05376_c: 12-methyl-3-oxo-tetra-decanoyl-ACP:NADP+ oxidoreductase | NADPH + H+ + 12-methyl-3-oxo-tetra-decanoyl-ACP → NADP + 12-methyl-3-hydroxy-tetra-decanoyl-ACP | cytosol | 1.1.1.0 | - | -